beta-Lactam resistance - Methylobacterium sp. XJLW
KEGG pathway metx01501
Organism: Methylobacterium sp. XJLW (Prokaryotes > Bacteria > Alphaproteobacteria > Methylobacterium)
Derived from the reference map by orthology, which does not show that the pathway is active here.
Only part of this genome's gene assignments is listed here.
Class: Human Diseases > Drug resistance: antimicrobial

The beta-lactam antibiotics are the most widely used group of antibiotics, which exert their effect by interfering with the structural crosslinking of peptidoglycans in bacterial cell walls. Over the past decades, a rapid increase in the number of beta-lactam-resistant clinical isolates is observed. Bacterial resistance to beta-lactam antibiotics can be achieved by any of the following strategies: producing inactivating enzymes called beta-lactamases, altering the beta-lactam targets of penicillin-binding proteins (PBPs), reducing transport of beta-lactams into the periplasmic space via changes in porins, and using the mechanisms for exclusion of beta-lactams by way of efflux pumps. Resistance may result from intrinsic properties of organisms, through gene mutations, and through plasmid- and transposon-specified genes.

[Interactions and regulation (reference wiring, genes placed by orthology)]
* A3862_10630 [penP] inhibits beta-Lactam antibiotics.
* beta-Lactam antibiotics inhibits A3862_26175 [mrcA] and A3862_05625 [acrA].

[Genes]
* A3862_17940: beta-hexosaminidase [K01207; EC 3.2.1.52]
* A3862_05625: efflux transporter periplasmic adaptor subunit [K03585]
* A3862_26175: penicillin-binding protein [K05366; EC 2.4.99.28, 3.4.16.4]
* A3862_10630: class A beta-lactamase [K17836; EC 3.5.2.6]
